Aminoacyl-tRNA biosynthesis in Arabidopsis thaliana
Subsystem of ArabidopsisCoreModel (emilpaulitz/PCM), a genome-scale metabolic model of Arabidopsis thaliana. It holds 5 reactions.

1. L-glutamine:tRNA(Gln) ligase (AMP-forming), EC 6.1.1.18
   ATP + L-Glutamine + tRNA(Gln) ⇌ Adenosine 5-phosphate + Diphosphate, Pyrophosphate + Glutaminyl-tRNA  (chloroplast)
   KEGG R03652

2. L-histidine:tRNA(His) ligase (AMP-forming), EC 6.1.1.21
   ATP + L-Histidine + tRNA(His) ⇌ Adenosine 5-phosphate + Diphosphate, Pyrophosphate + L-Histidyl-tRNA(His)  (chloroplast)
   KEGG R03655

3. L-leucine:tRNA(Leu) ligase (AMP-forming), EC 6.1.1.4
   ATP + L-Leucine + tRNA(Leu) ⇌ Adenosine 5-phosphate + Diphosphate, Pyrophosphate + L-Leucyl-tRNA  (chloroplast)
   KEGG R03657

4. L-phenylalanine:tRNA(Ala) ligase (AMP-forming), EC 6.1.1.20
   ATP + L-Phenylalanine + tRNA(Phe) ⇌ Adenosine 5-phosphate + Diphosphate, Pyrophosphate + L-Phenylalanyl-tRNA(Phe)  (chloroplast)
   KEGG R03660

5. L-threonine:tRNA(Thr) ligase (AMP-forming), EC 6.1.1.3
   ATP + L-Threonine + tRNA(Thr) ⇌ Adenosine 5-phosphate + Diphosphate, Pyrophosphate + L-Threonyl-tRNA(Thr)  (chloroplast)
   KEGG R03663